Transport in Lactobacillus sp. wkB10
Subsystem of Lactobacillus sp. wkB10 (Tjmoutinho/Lactobacillus), a genome-scale metabolic model of Lactobacillus sp. wkB10. It holds 92 reactions and 93 genes.
The model file names no subsystems; reactions are grouped by the subsystem or pathway that their identifiers have in BiGG, VMH, KEGG or MetaCyc, so a group may be only a fragment of its pathway.

1. L-methionine R-oxide transport via ABC system
   H2O [cytosol] + ATP [cytosol] + L-methionine R-oxide [extracellular] => ADP [cytosol] + Phosphate [cytosol] + H+ [cytosol] + L-methionine R-oxide [cytosol]
   Genes: 1545701_._3_._peg_._1040 and 1545701_._3_._peg_._1042

2. Lead (Pb+2) ABC transporter
   H2O [cytosol] + ATP [cytosol] + Pb [cytosol] => ADP [cytosol] + Phosphate [cytosol] + H+ [cytosol] + Pb [extracellular]
   Genes: 1545701_._3_._peg_._1060 or 1545701_._3_._peg_._216

3. glycine transport in/out via proton symport, EC 2.A.3.1.-
   Glycine [extracellular] + H+ [extracellular] <=> Glycine [cytosol] + H+ [cytosol]
   Genes: 1545701_._3_._peg_._1436

4. oligopeptide-transporting ATPase, EC 3.6.3.23, 3.A.1.5.-
   H2O [cytosol] + ATP [cytosol] + L-alanylglycine [extracellular] => ADP [cytosol] + Phosphate [cytosol] + H+ [cytosol] + L-alanylglycine [cytosol]
   Genes: (1545701_._3_._peg_._1871 or 1545701_._3_._peg_._49) or (1545701_._3_._peg_._1873 or 1545701_._3_._peg_._47) or (1545701_._3_._peg_._1870 or 1545701_._3_._peg_._48) or (1545701_._3_._peg_._1226 or 1545701_._3_._peg_._1874 or 1545701_._3_._peg_._1875 or 1545701_._3_._peg_._1876 or 1545701_._3_._peg_._1877 or 1545701_._3_._peg_._45)

5. Dipeptide transport via ABC system (ala-thr), EC 3.A.1.5.-
   H2O [cytosol] + ATP [cytosol] + ala-L-Thr-L [extracellular] => ADP [cytosol] + Phosphate [cytosol] + H+ [cytosol] + ala-L-Thr-L [cytosol]
   Genes: (1545701_._3_._peg_._1871 or 1545701_._3_._peg_._49) or (1545701_._3_._peg_._1873 or 1545701_._3_._peg_._47) or (1545701_._3_._peg_._1870 or 1545701_._3_._peg_._48) or (1545701_._3_._peg_._1226 or 1545701_._3_._peg_._1874 or 1545701_._3_._peg_._1875 or 1545701_._3_._peg_._1876 or 1545701_._3_._peg_._1877 or 1545701_._3_._peg_._45)

6. Dipeptide transport via ABC system (ala-glu), EC 3.A.1.5.-
   H2O [cytosol] + ATP [cytosol] + ala-L-glu-L [extracellular] => ADP [cytosol] + Phosphate [cytosol] + H+ [cytosol] + ala-L-glu-L [cytosol]
   Genes: (1545701_._3_._peg_._1871 or 1545701_._3_._peg_._49) or (1545701_._3_._peg_._1873 or 1545701_._3_._peg_._47) or (1545701_._3_._peg_._1870 or 1545701_._3_._peg_._48) or (1545701_._3_._peg_._1226 or 1545701_._3_._peg_._1874 or 1545701_._3_._peg_._1875 or 1545701_._3_._peg_._1876 or 1545701_._3_._peg_._1877 or 1545701_._3_._peg_._45)

7. salicin transport via PEP:Pyr PTS
   Phosphoenolpyruvate [cytosol] + Salicin [extracellular] <=> Pyruvate [cytosol] + Salicin-6P [cytosol]
   Genes: (1545701_._3_._peg_._1602 or 1545701_._3_._peg_._1661 or 1545701_._3_._peg_._1677 or 1545701_._3_._peg_._1728 or 1545701_._3_._peg_._270 or 1545701_._3_._peg_._525 or 1545701_._3_._peg_._793) and (1545701_._3_._peg_._1602 or 1545701_._3_._peg_._1661 or 1545701_._3_._peg_._1677 or 1545701_._3_._peg_._1728 or 1545701_._3_._peg_._270 or 1545701_._3_._peg_._525 or 1545701_._3_._peg_._793) and (1545701_._3_._peg_._1602 or 1545701_._3_._peg_._1661 or 1545701_._3_._peg_._1677 or 1545701_._3_._peg_._1728 or 1545701_._3_._peg_._270 or 1545701_._3_._peg_._525 or 1545701_._3_._peg_._793) and 1545701_._3_._peg_._124

8. D-glucosamine transport via PEP:Pyr PTS
   Phosphoenolpyruvate [cytosol] + GLUM [extracellular] <=> Pyruvate [cytosol] + D-Glucosamine phosphate [cytosol]
   Genes: 1545701_._3_._peg_._124

9. D-fructose transport via PEP:Pyr PTS
   Phosphoenolpyruvate [cytosol] + D-Fructose [extracellular] <=> Pyruvate [cytosol] + D-fructose-1-phosphate [cytosol]
   Genes: 1545701_._3_._peg_._124 and 1545701_._3_._peg_._412 and 1545701_._3_._peg_._412 and 1545701_._3_._peg_._412

10. mannitol transport via PEP:Pyr PTS
   Phosphoenolpyruvate [cytosol] + D-Mannitol [extracellular] <=> Pyruvate [cytosol] + D-mannitol-1-phosphate [cytosol]
   Genes: 1545701_._3_._peg_._124 and 1545701_._3_._peg_._591

11. maltose transport via PEP:Pyr PTS
   Phosphoenolpyruvate [cytosol] + Maltose [extracellular] <=> Pyruvate [cytosol] + maltose-6-phosphate [cytosol]
   Genes: (1545701_._3_._peg_._1680 or 1545701_._3_._peg_._1835) and (1545701_._3_._peg_._1680 or 1545701_._3_._peg_._1835) and 1545701_._3_._peg_._124

12. sucrose transport via PEP:Pyr PTS
   Phosphoenolpyruvate [cytosol] + Sucrose [extracellular] <=> Pyruvate [cytosol] + 6-Phosphosucrose [cytosol]
   Genes: 1545701_._3_._peg_._124

13. Galactitol transport via PEP:Pyr PTS
   Phosphoenolpyruvate [cytosol] + Dulcose [extracellular] <=> Pyruvate [cytosol] + Galactitol 1-phosphate [cytosol]
   Genes: 1545701_._3_._peg_._124 and 1545701_._3_._peg_._742 and 1545701_._3_._peg_._743

14. N-Acetyl-D-glucosamine transport via PEP:Pyr PTS
   Phosphoenolpyruvate [cytosol] + N-Acetyl-D-glucosamine [extracellular] <=> Pyruvate [cytosol] + N-Acetyl-D-glucosamine 6-phosphate [cytosol]
   Genes: 1545701_._3_._peg_._124

15. arbutin transport via PEP:Pyr PTS
   Phosphoenolpyruvate [cytosol] + Ursin [extracellular] <=> Pyruvate [cytosol] + Arbutin-6P [cytosol]
   Genes: (1545701_._3_._peg_._1602 or 1545701_._3_._peg_._1661 or 1545701_._3_._peg_._1677 or 1545701_._3_._peg_._1728 or 1545701_._3_._peg_._270 or 1545701_._3_._peg_._525 or 1545701_._3_._peg_._793) and (1545701_._3_._peg_._1602 or 1545701_._3_._peg_._1661 or 1545701_._3_._peg_._1677 or 1545701_._3_._peg_._1728 or 1545701_._3_._peg_._270 or 1545701_._3_._peg_._525 or 1545701_._3_._peg_._793) and (1545701_._3_._peg_._1602 or 1545701_._3_._peg_._1661 or 1545701_._3_._peg_._1677 or 1545701_._3_._peg_._1728 or 1545701_._3_._peg_._270 or 1545701_._3_._peg_._525 or 1545701_._3_._peg_._793) and 1545701_._3_._peg_._124

16. Lactose transport via PEP:Pyr PTS
   Phosphoenolpyruvate [cytosol] + LACT [extracellular] <=> Pyruvate [cytosol] + Lactose-6-phosphate [cytosol]
   Genes: 1545701_._3_._peg_._384 or 1545701_._3_._peg_._385 or 1545701_._3_._peg_._384

17. D-sorbitol transport via PEP:Pyr PTS
   Phosphoenolpyruvate [cytosol] + Sorbitol [extracellular] <=> Pyruvate [cytosol] + Sorbitol 6-phosphate [cytosol]
   Genes: 1545701_._3_._peg_._124

18. D-mannose transport via PEP:Pyr PTS
   Phosphoenolpyruvate [cytosol] + D-Mannose [extracellular] <=> Pyruvate [cytosol] + D-mannose-6-phosphate [cytosol]
   Genes: (1545701_._3_._peg_._1433 or 1545701_._3_._peg_._1450 or 1545701_._3_._peg_._1499 or 1545701_._3_._peg_._18 or 1545701_._3_._peg_._1861 or 1545701_._3_._peg_._280 or 1545701_._3_._peg_._287 or 1545701_._3_._peg_._488 or 1545701_._3_._peg_._606 or 1545701_._3_._peg_._714 or 1545701_._3_._peg_._718) or ((1545701_._3_._peg_._1431 or 1545701_._3_._peg_._1448 or 1545701_._3_._peg_._16 or 1545701_._3_._peg_._282 or 1545701_._3_._peg_._604) and (1545701_._3_._peg_._1431 or 1545701_._3_._peg_._21 or 1545701_._3_._peg_._725) and (1545701_._3_._peg_._1432 or 1545701_._3_._peg_._1449 or 1545701_._3_._peg_._1498 or 1545701_._3_._peg_._17 or 1545701_._3_._peg_._1862 or 1545701_._3_._peg_._715) and 1545701_._3_._peg_._124)

19. D-glucose transport via PEP:Pyr PTS
   D-Glucose [extracellular] + Phosphoenolpyruvate [cytosol] <=> Pyruvate [cytosol] + D-glucose-6-phosphate [cytosol]
   Genes: 1545701_._3_._peg_._124 or ((1545701_._3_._peg_._1680 or 1545701_._3_._peg_._1835) and (1545701_._3_._peg_._1680 or 1545701_._3_._peg_._1835))

20. trehalose transport via PEP:Pyr PTS
   Phosphoenolpyruvate [cytosol] + TRHL [extracellular] <=> Pyruvate [cytosol] + Trehalose 6-phosphate [cytosol]
   Genes: 1545701_._3_._peg_._124 and 1545701_._3_._peg_._643 and 1545701_._3_._peg_._643

21. cellobiose transport via PEP:Pyr PTS
   Phosphoenolpyruvate [cytosol] + CELB [extracellular] <=> Pyruvate [cytosol] + cellobiose 6-phoshate [cytosol]
   Genes: ((1545701_._3_._peg_._259 or 1545701_._3_._peg_._29 or 1545701_._3_._peg_._323 or 1545701_._3_._peg_._328 or 1545701_._3_._peg_._331 or 1545701_._3_._peg_._406 or 1545701_._3_._peg_._584 or 1545701_._3_._peg_._622 or 1545701_._3_._peg_._99) and 1545701_._3_._peg_._260) or (1545701_._3_._peg_._24 or 1545701_._3_._peg_._258 or 1545701_._3_._peg_._585)

22. Cadmium-translocating P-type ATPase, EC 3.6.3.3, 3.6.3.46, 3.A.3.-.-
   H2O [cytosol] + ATP [cytosol] + Cd2+ [cytosol] => ADP [cytosol] + Phosphate [cytosol] + H+ [cytosol] + Cd2+ [extracellular]
   Genes: 1545701_._3_._peg_._1060 or 1545701_._3_._peg_._216

23. ATP phosphohydrolase (glycerol-3-phosphate-importing), EC 3.6.3.20, 7.6.2.j
   H2O [cytosol] + ATP [cytosol] + Glycerol-3-phosphate [extracellular] => ADP [cytosol] + Phosphate [cytosol] + H+ [cytosol] + Glycerol-3-phosphate [cytosol]
   Genes: 1545701_._3_._peg_._695 or 1545701_._3_._peg_._693

24. H2Ot5
   H2O [cytosol] => H2O [extracellular]

25. Na+/glutamate symport
   L-Glutamate [extracellular] + Na+ [extracellular] <=> L-Glutamate [cytosol] + Na+ [cytosol]
   Genes: 1545701_._3_._peg_._1571

26. oligopeptide-transporting ATPase, EC 3.6.3.23, 3.A.1.5.-
   H2O [cytosol] + ATP [cytosol] + Cys-Gly [extracellular] => ADP [cytosol] + Phosphate [cytosol] + H+ [cytosol] + Cys-Gly [cytosol]
   Genes: (1545701_._3_._peg_._1871 or 1545701_._3_._peg_._49) or (1545701_._3_._peg_._1873 or 1545701_._3_._peg_._47) or (1545701_._3_._peg_._1870 or 1545701_._3_._peg_._48) or (1545701_._3_._peg_._1226 or 1545701_._3_._peg_._1874 or 1545701_._3_._peg_._1875 or 1545701_._3_._peg_._1876 or 1545701_._3_._peg_._1877 or 1545701_._3_._peg_._45)

27. oligopeptide-transporting ATPase, EC 3.6.3.23, 3.A.1.5.-
   H2O [cytosol] + ATP [cytosol] + Gly-Met [extracellular] => ADP [cytosol] + Phosphate [cytosol] + H+ [cytosol] + Gly-Met [cytosol]
   Genes: (1545701_._3_._peg_._1871 or 1545701_._3_._peg_._49) or (1545701_._3_._peg_._1873 or 1545701_._3_._peg_._47) or (1545701_._3_._peg_._1870 or 1545701_._3_._peg_._48) or (1545701_._3_._peg_._1226 or 1545701_._3_._peg_._1874 or 1545701_._3_._peg_._1875 or 1545701_._3_._peg_._1876 or 1545701_._3_._peg_._1877 or 1545701_._3_._peg_._45)

28. phosphate-transporting ATPase, EC 3.6.3.27, 3.A.1.7.-, 7.3.2.1
   H2O [cytosol] + ATP [cytosol] + Phosphate [extracellular] <=> ADP [cytosol] + 2 Phosphate [cytosol] + H+ [cytosol]
   Genes: (1545701_._3_._peg_._1331 or 1545701_._3_._peg_._1332) and 1545701_._3_._peg_._1333 and 1545701_._3_._peg_._1334 and 1545701_._3_._peg_._1335

29. nonpolar-amino-acid-transporting ATPase, EC 3.6.3.22
   H2O [cytosol] + ATP [cytosol] + L-Methionine [extracellular] => ADP [cytosol] + Phosphate [cytosol] + L-Methionine [cytosol] + H+ [cytosol]
   Genes: 1545701_._3_._peg_._1040 and 1545701_._3_._peg_._1042

30. zinc transport via ABC system, EC 3.A.1.15.-, 7.2.2.s
   H2O [cytosol] + ATP [cytosol] + Zn2+ [extracellular] => ADP [cytosol] + Phosphate [cytosol] + Zn2+ [cytosol] + H+ [cytosol]
   Genes: 1545701_._3_._peg_._402

31. oligopeptide-transporting ATPase, EC 3.6.3.23, 3.A.1.5.-
   H2O [cytosol] + ATP [cytosol] + ala-L-asp-L [extracellular] => ADP [cytosol] + Phosphate [cytosol] + H+ [cytosol] + ala-L-asp-L [cytosol]
   Genes: (1545701_._3_._peg_._1871 or 1545701_._3_._peg_._49) or (1545701_._3_._peg_._1873 or 1545701_._3_._peg_._47) or (1545701_._3_._peg_._1870 or 1545701_._3_._peg_._48) or (1545701_._3_._peg_._1226 or 1545701_._3_._peg_._1874 or 1545701_._3_._peg_._1875 or 1545701_._3_._peg_._1876 or 1545701_._3_._peg_._1877 or 1545701_._3_._peg_._45)

32. Gly-Phe ABC transporters, EC 3.A.1.5.-
   H2O [cytosol] + ATP [cytosol] + Gly-Phe [extracellular] => ADP [cytosol] + Phosphate [cytosol] + H+ [cytosol] + Gly-Phe [cytosol]
   Genes: (1545701_._3_._peg_._1871 or 1545701_._3_._peg_._49) or (1545701_._3_._peg_._1873 or 1545701_._3_._peg_._47) or (1545701_._3_._peg_._1870 or 1545701_._3_._peg_._48) or (1545701_._3_._peg_._1226 or 1545701_._3_._peg_._1874 or 1545701_._3_._peg_._1875 or 1545701_._3_._peg_._1876 or 1545701_._3_._peg_._1877 or 1545701_._3_._peg_._45)

33. D-serine transport via proton symport, EC 2.A.3.1.-
   H+ [extracellular] + D-Serine [extracellular] <=> H+ [cytosol] + D-Serine [cytosol]
   Genes: 1545701_._3_._peg_._1436

34. SERt2, EC 2.A.42.-.-
   L-Serine [extracellular] + H+ [extracellular] <=> L-Serine [cytosol] + H+ [cytosol]
   Genes: 1545701_._3_._peg_._1436

35. D-methionine transport via ABC system, EC 7.4.2.j
   H2O [cytosol] + ATP [cytosol] + D-Methionine [extracellular] => ADP [cytosol] + Phosphate [cytosol] + H+ [cytosol] + D-Methionine [cytosol]
   Genes: 1545701_._3_._peg_._1040 and 1545701_._3_._peg_._1042

36. Butyro-betaine ABC transport
   H2O [cytosol] + ATP [cytosol] + Butyro-betaine [extracellular] => ADP [cytosol] + Phosphate [cytosol] + H+ [cytosol] + Butyro-betaine [cytosol]
   Genes: 1545701_._3_._peg_._756 and 1545701_._3_._peg_._757 and 1545701_._3_._peg_._757

37. Gly-Cys ABC transporters, EC 3.A.1.5.-
   H2O [cytosol] + ATP [cytosol] + Gly-Cys [extracellular] => ADP [cytosol] + Phosphate [cytosol] + H+ [cytosol] + Gly-Cys [cytosol]
   Genes: (1545701_._3_._peg_._1871 or 1545701_._3_._peg_._49) or (1545701_._3_._peg_._1873 or 1545701_._3_._peg_._47) or (1545701_._3_._peg_._1870 or 1545701_._3_._peg_._48) or (1545701_._3_._peg_._1226 or 1545701_._3_._peg_._1874 or 1545701_._3_._peg_._1875 or 1545701_._3_._peg_._1876 or 1545701_._3_._peg_._1877 or 1545701_._3_._peg_._45)

38. Xanthine ion-coupled transport, EC 2.A.40.-.-
   H+ [extracellular] + XAN [extracellular] <=> H+ [cytosol] + XAN [cytosol]
   Genes: 1545701_._3_._peg_._1854

39. oligopeptide-transporting ATPase, EC 3.6.3.23, 3.A.1.5.-
   H2O [cytosol] + ATP [cytosol] + Gly-Gln [extracellular] => ADP [cytosol] + Phosphate [cytosol] + H+ [cytosol] + Gly-Gln [cytosol]
   Genes: (1545701_._3_._peg_._1871 or 1545701_._3_._peg_._49) or (1545701_._3_._peg_._1873 or 1545701_._3_._peg_._47) or (1545701_._3_._peg_._1870 or 1545701_._3_._peg_._48) or (1545701_._3_._peg_._1226 or 1545701_._3_._peg_._1874 or 1545701_._3_._peg_._1875 or 1545701_._3_._peg_._1876 or 1545701_._3_._peg_._1877 or 1545701_._3_._peg_._45)

40. riboflavin transport in via proton symport
   H+ [extracellular] + Riboflavin [extracellular] <=> H+ [cytosol] + Riboflavin [cytosol]
   Genes: 1545701_._3_._peg_._899

41. D-alanine transport via proton symport, EC 2.A.3.1.-
   H+ [extracellular] + D-Alanine [extracellular] <=> H+ [cytosol] + D-Alanine [cytosol]
   Genes: 1545701_._3_._peg_._1436 or 1545701_._3_._peg_._1436

42. Na+/malate symporter
   L-Malate [extracellular] + Na+ [extracellular] <=> L-Malate [cytosol] + Na+ [cytosol]
   Genes: 1545701_._3_._peg_._1056 or 1545701_._3_._peg_._570

43. Maltose permease MAL31, EC 2.A.56.-.-
   H+ [extracellular] + L-Malate [extracellular] <=> H+ [cytosol] + L-Malate [cytosol]
   Genes: 1545701_._3_._peg_._1056 or 1545701_._3_._peg_._570

44. Glycine betaine transport via ABC system, EC 3.A.1.12.-
   H2O [cytosol] + ATP [cytosol] + BET [extracellular] => ADP [cytosol] + Phosphate [cytosol] + H+ [cytosol] + BET [cytosol]
   Genes: (1545701_._3_._peg_._756 and 1545701_._3_._peg_._757 and 1545701_._3_._peg_._757) or 1545701_._3_._peg_._756

45. Gly-Try ABC transporters, EC 3.A.1.5.-
   H2O [cytosol] + ATP [cytosol] + Gly-Tyr [extracellular] => ADP [cytosol] + Phosphate [cytosol] + H+ [cytosol] + Gly-Tyr [cytosol]
   Genes: (1545701_._3_._peg_._1871 or 1545701_._3_._peg_._49) or (1545701_._3_._peg_._1873 or 1545701_._3_._peg_._47) or (1545701_._3_._peg_._1870 or 1545701_._3_._peg_._48) or (1545701_._3_._peg_._1226 or 1545701_._3_._peg_._1874 or 1545701_._3_._peg_._1875 or 1545701_._3_._peg_._1876 or 1545701_._3_._peg_._1877 or 1545701_._3_._peg_._45)

46. ATP phosphohydrolase (ferric-ion-transporting), EC 3.6.3.30, 7.2.2.e
   H2O [cytosol] + ATP [cytosol] + fe3 [extracellular] => ADP [cytosol] + Phosphate [cytosol] + H+ [cytosol] + fe3 [cytosol]

47. cobalt transport in/out via permease (no H+)
   Co2+ [cytosol] <=> Co2+ [extracellular]
   Genes: 1545701_._3_._peg_._688

48. arsenobetaine transport in via ABC system
   H2O [cytosol] + ATP [cytosol] + ARSENOBETAINE [extracellular] => ADP [cytosol] + Phosphate [cytosol] + H+ [cytosol] + ARSENOBETAINE [cytosol]
   Genes: 1545701_._3_._peg_._756 and 1545701_._3_._peg_._757 and 1545701_._3_._peg_._757

49. L-methionine S-oxide transport via ABC system
   H2O [cytosol] + ATP [cytosol] + L-Methionine S-oxide [extracellular] => ADP [cytosol] + Phosphate [cytosol] + H+ [cytosol] + L-Methionine S-oxide [cytosol]
   Genes: 1545701_._3_._peg_._1040 and 1545701_._3_._peg_._1042

50. Transport of a-ketoglutarate, extracellular, EC 2.A.1.6.-
   2-Oxoglutarate [extracellular] + H+ [extracellular] <=> 2-Oxoglutarate [cytosol] + H+ [cytosol]
   Genes: 1545701_._3_._peg_._1056 or 1545701_._3_._peg_._570

51. Mercury (Hg+2) ABC transporter
   H2O [cytosol] + ATP [cytosol] + Hg2+ [cytosol] => ADP [cytosol] + Phosphate [cytosol] + H+ [cytosol] + Hg2+ [extracellular]
   Genes: 1545701_._3_._peg_._1060 or 1545701_._3_._peg_._216

52. oligopeptide-transporting ATPase, EC 3.6.3.23, 3.A.1.5.-
   H2O [cytosol] + ATP [cytosol] + Ala-Leu [extracellular] => ADP [cytosol] + Phosphate [cytosol] + H+ [cytosol] + Ala-Leu [cytosol]
   Genes: (1545701_._3_._peg_._1871 or 1545701_._3_._peg_._49) or (1545701_._3_._peg_._1873 or 1545701_._3_._peg_._47) or (1545701_._3_._peg_._1870 or 1545701_._3_._peg_._48) or (1545701_._3_._peg_._1226 or 1545701_._3_._peg_._1874 or 1545701_._3_._peg_._1875 or 1545701_._3_._peg_._1876 or 1545701_._3_._peg_._1877 or 1545701_._3_._peg_._45)

53. oligopeptide-transporting ATPase, EC 3.6.3.23
   H2O [cytosol] + ATP [cytosol] + gly-asp-L [extracellular] => ADP [cytosol] + Phosphate [cytosol] + H+ [cytosol] + gly-asp-L [cytosol]
   Genes: (1545701_._3_._peg_._1871 or 1545701_._3_._peg_._49) or (1545701_._3_._peg_._1873 or 1545701_._3_._peg_._47) or (1545701_._3_._peg_._1870 or 1545701_._3_._peg_._48) or (1545701_._3_._peg_._1226 or 1545701_._3_._peg_._1874 or 1545701_._3_._peg_._1875 or 1545701_._3_._peg_._1876 or 1545701_._3_._peg_._1877 or 1545701_._3_._peg_._45)

54. Hypoxanthine ion-coupled transport
   H+ [extracellular] + HYXN [extracellular] <=> H+ [cytosol] + HYXN [cytosol]
   Genes: 1545701_._3_._peg_._569 or 1545701_._3_._peg_._571

55. Crotono-betaine ABC transport
   H2O [cytosol] + ATP [cytosol] + crotonobetaine [extracellular] => ADP [cytosol] + Phosphate [cytosol] + H+ [cytosol] + crotonobetaine [cytosol]
   Genes: 1545701_._3_._peg_._756 and 1545701_._3_._peg_._757 and 1545701_._3_._peg_._757

56. Dipeptide transport via ABC system (gly-pro-L), EC 3.A.1.5.-
   H2O [cytosol] + ATP [cytosol] + gly-pro-L [extracellular] => ADP [cytosol] + Phosphate [cytosol] + H+ [cytosol] + gly-pro-L [cytosol]
   Genes: (1545701_._3_._peg_._1871 or 1545701_._3_._peg_._49) or (1545701_._3_._peg_._1873 or 1545701_._3_._peg_._47) or (1545701_._3_._peg_._1870 or 1545701_._3_._peg_._48) or (1545701_._3_._peg_._1226 or 1545701_._3_._peg_._1874 or 1545701_._3_._peg_._1875 or 1545701_._3_._peg_._1876 or 1545701_._3_._peg_._1877 or 1545701_._3_._peg_._45)

57. Gly-Leu ABC transporters, EC 3.A.1.5.-
   H2O [cytosol] + ATP [cytosol] + Gly-Leu [extracellular] => ADP [cytosol] + Phosphate [cytosol] + H+ [cytosol] + Gly-Leu [cytosol]
   Genes: (1545701_._3_._peg_._1871 or 1545701_._3_._peg_._49) or (1545701_._3_._peg_._1873 or 1545701_._3_._peg_._47) or (1545701_._3_._peg_._1870 or 1545701_._3_._peg_._48) or (1545701_._3_._peg_._1226 or 1545701_._3_._peg_._1874 or 1545701_._3_._peg_._1875 or 1545701_._3_._peg_._1876 or 1545701_._3_._peg_._1877 or 1545701_._3_._peg_._45)

58. O2 transport via diffusion
   O2 [extracellular] <=> O2 [cytosol]

59. Dipeptide transport via ABC system (gly-glu)
   H2O [cytosol] + ATP [cytosol] + gly-glu-L [extracellular] => ADP [cytosol] + Phosphate [cytosol] + H+ [cytosol] + gly-glu-L [cytosol]
   Genes: (1545701_._3_._peg_._1871 or 1545701_._3_._peg_._49) or (1545701_._3_._peg_._1873 or 1545701_._3_._peg_._47) or (1545701_._3_._peg_._1870 or 1545701_._3_._peg_._48) or (1545701_._3_._peg_._1226 or 1545701_._3_._peg_._1874 or 1545701_._3_._peg_._1875 or 1545701_._3_._peg_._1876 or 1545701_._3_._peg_._1877 or 1545701_._3_._peg_._45)

60. oligopeptide-transporting ATPase, EC 3.6.3.23, 3.A.1.5.-
   H2O [cytosol] + ATP [cytosol] + Ala-Gln [extracellular] => ADP [cytosol] + Phosphate [cytosol] + H+ [cytosol] + Ala-Gln [cytosol]
   Genes: (1545701_._3_._peg_._1871 or 1545701_._3_._peg_._49) or (1545701_._3_._peg_._1873 or 1545701_._3_._peg_._47) or (1545701_._3_._peg_._1870 or 1545701_._3_._peg_._48) or (1545701_._3_._peg_._1226 or 1545701_._3_._peg_._1874 or 1545701_._3_._peg_._1875 or 1545701_._3_._peg_._1876 or 1545701_._3_._peg_._1877 or 1545701_._3_._peg_._45)

61. Dipeptide transport via ABC system (met-ala), EC 3.A.1.5.-
   H2O [cytosol] + ATP [cytosol] + met-L-ala-L [extracellular] => ADP [cytosol] + Phosphate [cytosol] + H+ [cytosol] + met-L-ala-L [cytosol]
   Genes: (1545701_._3_._peg_._1871 or 1545701_._3_._peg_._49) or (1545701_._3_._peg_._1873 or 1545701_._3_._peg_._47) or (1545701_._3_._peg_._1870 or 1545701_._3_._peg_._48) or (1545701_._3_._peg_._1226 or 1545701_._3_._peg_._1874 or 1545701_._3_._peg_._1875 or 1545701_._3_._peg_._1876 or 1545701_._3_._peg_._1877 or 1545701_._3_._peg_._45)

62. Dipeptide transport via ABC system (gly-asn), EC 3.A.1.5.-
   H2O [cytosol] + ATP [cytosol] + gly-asn-L [extracellular] => ADP [cytosol] + Phosphate [cytosol] + H+ [cytosol] + gly-asn-L [cytosol]
   Genes: (1545701_._3_._peg_._1871 or 1545701_._3_._peg_._49) or (1545701_._3_._peg_._1873 or 1545701_._3_._peg_._47) or (1545701_._3_._peg_._1870 or 1545701_._3_._peg_._48) or (1545701_._3_._peg_._1226 or 1545701_._3_._peg_._1874 or 1545701_._3_._peg_._1875 or 1545701_._3_._peg_._1876 or 1545701_._3_._peg_._1877 or 1545701_._3_._peg_._45)

63. Potassium uptake, EC 1.A.1.-.-
   K+ [extracellular] <=> K+ [cytosol]
   Genes: 1545701_._3_._peg_._1524

64. oligopeptide-transporting ATPase, EC 3.6.3.23, 3.A.1.5.-
   H2O [cytosol] + ATP [cytosol] + Ala-His [extracellular] => ADP [cytosol] + Phosphate [cytosol] + H+ [cytosol] + Ala-His [cytosol]
   Genes: (1545701_._3_._peg_._1871 or 1545701_._3_._peg_._49) or (1545701_._3_._peg_._1873 or 1545701_._3_._peg_._47) or (1545701_._3_._peg_._1870 or 1545701_._3_._peg_._48) or (1545701_._3_._peg_._1226 or 1545701_._3_._peg_._1874 or 1545701_._3_._peg_._1875 or 1545701_._3_._peg_._1876 or 1545701_._3_._peg_._1877 or 1545701_._3_._peg_._45)

65. thiamine transport via ABC system, EC 7.6.2.p
   H2O [cytosol] + ATP [cytosol] + Thiamin [extracellular] => ADP [cytosol] + Phosphate [cytosol] + H+ [cytosol] + Thiamin [cytosol]
   Genes: 1545701_._3_._peg_._1598 and 1545701_._3_._peg_._1600

66. Myo-inositol transporter 1
   H+ [extracellular] + L-Inositol [extracellular] <=> H+ [cytosol] + L-Inositol [cytosol]
   Genes: 1545701_._3_._peg_._806

67. CO2 transporter via diffusion
   CO2 [extracellular] <=> CO2 [cytosol]

68. thymidine transport in via sodium symport
   Thymidine [extracellular] + Na+ [extracellular] => Thymidine [cytosol] + Na+ [cytosol]

69. NMN permease
   Nicotinamide ribonucleotide [extracellular] => Nicotinamide ribonucleotide [cytosol]

70. ATP phosphohydrolase (polar-amino-acid-importing), EC 3.6.3.21, 3.A.1.3.-
   H2O [cytosol] + ATP [cytosol] + L-Arginine [extracellular] => ADP [cytosol] + Phosphate [cytosol] + L-Arginine [cytosol] + H+ [cytosol]

71. Dinucleoside transport (dGTP)
   dGTP [extracellular] => dGTP [cytosol]

72. Branched chain amino acid:H+ symporter (Isoleucine)
   H+ [extracellular] + L-Isoleucine [extracellular] => H+ [cytosol] + L-Isoleucine [cytosol]

73. Octadecanoate transport via proton symport
   H+ [extracellular] + ocdca [extracellular] => H+ [cytosol] + ocdca [cytosol]

74. spermidine transport via ABC system, EC 3.6.3.31
   H2O [cytosol] + ATP [cytosol] + Spermidine [extracellular] => ADP [cytosol] + Phosphate [cytosol] + H+ [cytosol] + Spermidine [cytosol]

75. L-tryptophan transport in via proton symport, EC 2.A.3.1.-
   L-Tryptophan [extracellular] + H+ [extracellular] => L-Tryptophan [cytosol] + H+ [cytosol]

76. calcium transport in/out via proton antiporter, EC 2.A.19.-.-
   Ca2+ [extracellular] + H+ [cytosol] => Ca2+ [cytosol] + H+ [extracellular]

77. Heme transport via ABC system
   H2O [cytosol] + ATP [cytosol] + Heme [extracellular] => ADP [cytosol] + Phosphate [cytosol] + Heme [cytosol] + H+ [cytosol]

78. Dephospho-CoA transporter
   2 H+ [extracellular] + Dephospho-CoA [extracellular] => 2 H+ [cytosol] + Dephospho-CoA [cytosol]

79. chlorideion transport out via diffusion
   Cl- [extracellular] => Cl- [cytosol]

80. nonpolar-amino-acid-transporting ATPase, EC 3.6.3.22
   H2O [cytosol] + ATP [cytosol] + L-Valine [extracellular] => ADP [cytosol] + Phosphate [cytosol] + H+ [cytosol] + L-Valine [cytosol]

81. folate transport via proton simport
   H+ [extracellular] + Folate [extracellular] => H+ [cytosol] + Folate [cytosol]

82. manganese transport in via proton symport, EC 2.A.55.-.-
   Mn2+ [extracellular] + H+ [extracellular] => Mn2+ [cytosol] + H+ [cytosol]

83. CoA transporter
   CoA [extracellular] => CoA [cytosol]

84. NADH dehydrogenase (demethylmenaquinone-8 & 2.8 protons), EC 1.6.5.3
   NAD [cytosol] + 2.8 H+ [extracellular] + 2-Demethylmenaquinol 8 [cytosol] => NADH [cytosol] + 3.8 H+ [cytosol] + 2-Demethylmenaquinone 8 [cytosol]

85. ATP phosphohydrolase (polar-amino-acid-importing), EC 3.6.3.21
   H2O [cytosol] + ATP [cytosol] + L-Lysine [extracellular] => ADP [cytosol] + Phosphate [cytosol] + L-Lysine [cytosol] + H+ [cytosol]

86. M-diaminopimelic acid ABC transport, EC 7.4.2.-
   H2O [cytosol] + ATP [cytosol] + meso-2,6-Diaminopimelate [extracellular] => ADP [cytosol] + Phosphate [cytosol] + H+ [cytosol] + meso-2,6-Diaminopimelate [cytosol]

87. Menaquinone transport
   Menaquinone 7 [extracellular] => Menaquinone 7 [cytosol]

88. sulfate transport in via proton symport, EC 2.A.53.-.-
   Sulfate [extracellular] + H+ [extracellular] => Sulfate [cytosol] + H+ [cytosol]

89. Copper transport via ABC system
   H2O [cytosol] + ATP [cytosol] + Cu2+ [extracellular] => ADP [cytosol] + Phosphate [cytosol] + Cu2+ [cytosol] + H+ [cytosol]
   Genes: 1545701_._3_._peg_._1060 or 1545701_._3_._peg_._216

90. Copper-transporting ATPase, EC 3.6.3.-, 3.6.3.4, 3.A.3.-.-
   H2O [cytosol] + ATP [cytosol] + Cu2+ [cytosol] => ADP [cytosol] + Phosphate [cytosol] + Cu2+ [extracellular] + H+ [cytosol]
   Genes: 1545701_._3_._peg_._1060 or 1545701_._3_._peg_._216

91. Mg2+-importing ATPase, EC 3.6.3.2, 7.2.2.m
   H2O [cytosol] + ATP [cytosol] + Mg [extracellular] => ADP [cytosol] + Phosphate [cytosol] + H+ [cytosol] + Mg [cytosol]

92. magnesium transport in/out via permease (no H+), EC 1.A.35.-.-
   Mg [cytosol] <=> Mg [extracellular]
   Genes: 1545701_._3_._peg_._688

Genes: 1545701_._3_._peg_._1040, 1545701_._3_._peg_._1042, 1545701_._3_._peg_._1060, 1545701_._3_._peg_._216, 1545701_._3_._peg_._1436, 1545701_._3_._peg_._1871, 1545701_._3_._peg_._49, 1545701_._3_._peg_._1873, 1545701_._3_._peg_._47, 1545701_._3_._peg_._1870, 1545701_._3_._peg_._48, 1545701_._3_._peg_._1226, 1545701_._3_._peg_._1874, 1545701_._3_._peg_._1875, 1545701_._3_._peg_._1876, 1545701_._3_._peg_._1877, 1545701_._3_._peg_._45, 1545701_._3_._peg_._1602, 1545701_._3_._peg_._1661, 1545701_._3_._peg_._1677, 1545701_._3_._peg_._1728, 1545701_._3_._peg_._270, 1545701_._3_._peg_._525, 1545701_._3_._peg_._793, 1545701_._3_._peg_._124, 1545701_._3_._peg_._412, 1545701_._3_._peg_._695, 1545701_._3_._peg_._693, 1545701_._3_._peg_._1571, 1545701_._3_._peg_._591, 1545701_._3_._peg_._1680, 1545701_._3_._peg_._1835, 1545701_._3_._peg_._1331, 1545701_._3_._peg_._1332, 1545701_._3_._peg_._1333, 1545701_._3_._peg_._1334, 1545701_._3_._peg_._1335, 1545701_._3_._peg_._402, 1545701_._3_._peg_._742, 1545701_._3_._peg_._743, 1545701_._3_._peg_._756, 1545701_._3_._peg_._757, 1545701_._3_._peg_._384, 1545701_._3_._peg_._385, 1545701_._3_._peg_._1854, 1545701_._3_._peg_._899, 1545701_._3_._peg_._1056, 1545701_._3_._peg_._570, 1545701_._3_._peg_._1433, 1545701_._3_._peg_._1450, 1545701_._3_._peg_._1499, 1545701_._3_._peg_._18, 1545701_._3_._peg_._1861, 1545701_._3_._peg_._280, 1545701_._3_._peg_._287, 1545701_._3_._peg_._488, 1545701_._3_._peg_._606, 1545701_._3_._peg_._714, 1545701_._3_._peg_._718, 1545701_._3_._peg_._1431, 1545701_._3_._peg_._1448, 1545701_._3_._peg_._16, 1545701_._3_._peg_._282, 1545701_._3_._peg_._604, 1545701_._3_._peg_._21, 1545701_._3_._peg_._725, 1545701_._3_._peg_._1432, 1545701_._3_._peg_._1449, 1545701_._3_._peg_._1498, 1545701_._3_._peg_._17, 1545701_._3_._peg_._1862, 1545701_._3_._peg_._715, 1545701_._3_._peg_._688, 1545701_._3_._peg_._643, 1545701_._3_._peg_._569, 1545701_._3_._peg_._571, 1545701_._3_._peg_._1524, 1545701_._3_._peg_._1598, 1545701_._3_._peg_._1600, 1545701_._3_._peg_._259, 1545701_._3_._peg_._29, 1545701_._3_._peg_._323, 1545701_._3_._peg_._328, 1545701_._3_._peg_._331, 1545701_._3_._peg_._406, 1545701_._3_._peg_._584, 1545701_._3_._peg_._622, 1545701_._3_._peg_._99, 1545701_._3_._peg_._260, 1545701_._3_._peg_._24, 1545701_._3_._peg_._258, 1545701_._3_._peg_._585, 1545701_._3_._peg_._806